Model Exported from COBRA Toolbox (emilpaulitz/PCM): Glyoxylate and dicarboxylate metabolism
Organism: Arabidopsis thaliana
27 reactions and 13 genes.

reaction | equation | compartment | EC | gene rule | PMID
R00235_EXP_1: Acetate:CoA ligase (AMP-forming) | Acetate + Adenosine 5-triphosphate + CoA + 0.00175458 prot_Q84P21 => Adenosine 5-monophosphate + Diphosphate, Pyrophosphate + [FA0705] CoA 2:0 [Acetyl coenzyme A] | chloroplast | 6.2.1.1 | OPCL1 | -
R00238: acetyl-CoA:acetyl-CoA C-acetyltransferase | 2 [FA0705] CoA 2:0 [Acetyl coenzyme A] + 4 H+, proton + 2.30067e-06 prot_Q8S4Y1 => Acetoacetyl-CoA + CoA | chloroplast | 2.3.1.16, 2.3.1.9 | ACAT2 | -
R00238_REV: acetyl-CoA:acetyl-CoA C-acetyltransferase (reversible) | Acetoacetyl-CoA + CoA + 2.30067e-06 prot_Q8S4Y1 => 2 [FA0705] CoA 2:0 [Acetyl coenzyme A] + 4 H+, proton | chloroplast | 2.3.1.16, 2.3.1.9 | ACAT2 | -
R00351_EXP_1: acetyl-CoA:oxaloacetate C-acetyltransferase (thioester-hydrolysing) | H2O, water + [FA0705] CoA 2:0 [Acetyl coenzyme A] + Oxaloacetate + 0.063553 prot_P20115 => H+, proton + Citrate + CoA | chloroplast | 2.3.3.1, 2.3.3.3, 2.3.3.5, 2.3.3.16 | ATCS | -
R00021_EXP_1: L-glutamate:ferredoxin oxidoreductase (transaminating) | alpha-Ketoglutarate, 2-Oxoglutarate + Glutamine + 2 H+, proton + 2 Reduced ferredoxin + 0.360406 prot_Q9T0P4 => 2 Glutamate + 2 Oxidized ferredoxin | chloroplast | 1.4.7.1 | GLU2 | -
R00021_EXP_2: L-glutamate:ferredoxin oxidoreductase (transaminating) | alpha-Ketoglutarate, 2-Oxoglutarate + Glutamine + 2 H+, proton + 2 Reduced ferredoxin + 0.358378 prot_Q9ZNZ7 => 2 Glutamate + 2 Oxidized ferredoxin | chloroplast | 1.4.7.1 | GLU1 | -
R00021_EXP_3: L-glutamate:ferredoxin oxidoreductase (transaminating) | alpha-Ketoglutarate, 2-Oxoglutarate + Glutamine + 2 H+, proton + 2 Reduced ferredoxin + 0.490468 prot_Q9LV03 => 2 Glutamate + 2 Oxidized ferredoxin | chloroplast | 1.4.7.1 | GLT1 | -
R01325_EXP_1: citrate hydro-lyase (cis-aconitate-forming) | Citrate + 5.67091 prot_Q9SIB9 => H2O, water + cis-Aconitate | chloroplast | 4.2.1.3 | ACO3 | -
R00351_EXP_2: acetyl-CoA:oxaloacetate C-acetyltransferase (thioester-hydrolysing) | H2O, water + [FA0705] CoA 2:0 [Acetyl coenzyme A] + Oxaloacetate + 0.0622791 prot_Q9M1D3 => H+, proton + Citrate + CoA | chloroplast | 2.3.3.1, 2.3.3.3, 2.3.3.5, 2.3.3.16 | CSY5 | -
R01325_EXP_2: citrate hydro-lyase (cis-aconitate-forming) | Citrate + 5.68559 prot_Q94A28 => H2O, water + cis-Aconitate | chloroplast | 4.2.1.3 | ACO2 | -
R00944: 10-formyltetrahydrofolate amidohydrolase | H2O, water + 10-Formyltetrahydrofolate + 0.306794 prot_standard => Formate + H+, proton + 5,6,7,8-Tetrahydrofolate | chloroplast | 3.5.1.10 | - | -
R00519: formate:NAD+ oxidoreductase | Formate + NAD+ + 10.0792 prot_Q9S7E4 => NADH + CO2, carbon dioxide | chloroplast | 1.17.1.9 | FDH | -
R00519_REV: formate:NAD+ oxidoreductase (reversible) | NADH + CO2, carbon dioxide + 0.152915 prot_Q9S7E4 => Formate + NAD+ | chloroplast | 1.17.1.9 | FDH | -
R01325_REV_EXP_1: citrate hydro-lyase (cis-aconitate-forming) (reversible) | H2O, water + cis-Aconitate + 5.77997 prot_Q9SIB9 => Citrate | chloroplast | 4.2.1.3 | ACO3 | -
R01325_EXP_3: citrate hydro-lyase (cis-aconitate-forming) | Citrate + 5.14423 prot_Q42560 => H2O, water + cis-Aconitate | chloroplast | 4.2.1.3 | ACO1 | -
R01325_REV_EXP_2: citrate hydro-lyase (cis-aconitate-forming) (reversible) | H2O, water + cis-Aconitate + 5.79493 prot_Q94A28 => Citrate | chloroplast | 4.2.1.3 | ACO2 | -
R01325_REV_EXP_3: citrate hydro-lyase (cis-aconitate-forming) (reversible) | H2O, water + cis-Aconitate + 5.24316 prot_Q42560 => Citrate | chloroplast | 4.2.1.3 | ACO1 | -
R01900_REV_EXP_1: isocitrate hydro-lyase (cis-aconitate-forming) (reversible) | H2O, water + cis-Aconitate + 5.77997 prot_Q9SIB9 => Isocitrate | chloroplast | 4.2.1.3 | ACO3 | -
R01900_EXP_1: isocitrate hydro-lyase (cis-aconitate-forming) | Isocitrate + 27.3235 prot_Q9SIB9 => H2O, water + cis-Aconitate | chloroplast | 4.2.1.3 | ACO3 | -
R01900_REV_EXP_2: isocitrate hydro-lyase (cis-aconitate-forming) (reversible) | H2O, water + cis-Aconitate + 5.79493 prot_Q94A28 => Isocitrate | chloroplast | 4.2.1.3 | ACO2 | -
R01900_EXP_2: isocitrate hydro-lyase (cis-aconitate-forming) | Isocitrate + 27.3942 prot_Q94A28 => H2O, water + cis-Aconitate | chloroplast | 4.2.1.3 | ACO2 | -
R01900_REV_EXP_3: isocitrate hydro-lyase (cis-aconitate-forming) (reversible) | H2O, water + cis-Aconitate + 5.24316 prot_Q42560 => Isocitrate | chloroplast | 4.2.1.3 | ACO1 | -
R01900_EXP_3: isocitrate hydro-lyase (cis-aconitate-forming) | Isocitrate + 24.7859 prot_Q42560 => H2O, water + cis-Aconitate | chloroplast | 4.2.1.3 | ACO1 | -
R00235_EXP_2: Acetate:CoA ligase (AMP-forming) | Acetate + Adenosine 5-triphosphate + CoA + 0.00241989 prot_B9DGD6 => Adenosine 5-monophosphate + Diphosphate, Pyrophosphate + [FA0705] CoA 2:0 [Acetyl coenzyme A] | chloroplast | 6.2.1.1 | ACS | -
R01392: D-glycerate:NADP+ 2-oxidoreductase | NADPH + Hydroxypyruvate + 0.161457 prot_F4I907 => NADP+ + Glycerate | chloroplast | 1.1.1.79, 1.1.1.81 | GLYR2 | -
R01908: oxalyl-CoA carboxy-lyase (formyl-CoA-forming) | Oxalyl-CoA + 0.306794 prot_standard => Formyl-CoA + CO2, carbon dioxide | chloroplast | 4.1.1.8 | - | -
R02765: methylmalonyl-CoA epimerase | (R)-Methylmalonyl-CoA + 0.306794 prot_standard => (S)-Methylmalonyl-CoA | chloroplast | 5.1.99.1 | - | -

Genes: GLU2, GLU1, GLT1, OPCL1, ACS, ACAT2, ATCS, CSY5, FDH, ACO3, ACO2, ACO1, GLYR2